# Biosynthesis of nucleotide sugars - Tetrahymena thermophila
KEGG pathway tet01250
Organism: Tetrahymena thermophila (Eukaryotes > Protists > Alveolates > Ciliates)
The steps and any description are KEGG's general ones. This genome's genes are matched to them by orthology.
Class: Pathway map

UDP-GlcNAc biosynthesis, eukaryotes, Fru-6P => UDP-GlcNAc (module M00892, complete in this genome)
(1) D-Fructose 6-phosphate => D-Glucosamine 6-phosphate. L-Glutamine + D-Fructose 6-phosphate <=> L-Glutamate + D-Glucosamine 6-phosphate (R00768, EC 2.6.1.16). Catalysed by glutamine---fructose-6-phosphate transaminase (isomerizing): TTHERM_01005220.
(2) D-Glucosamine 6-phosphate => N-Acetyl-D-glucosamine 6-phosphate. Acetyl-CoA + D-Glucosamine 6-phosphate <=> CoA + N-Acetyl-D-glucosamine 6-phosphate (R02058, EC 2.3.1.4). Catalysed by glucosamine-phosphate N-acetyltransferase: TTHERM_01048070.
(3) N-Acetyl-D-glucosamine 6-phosphate <=> N-Acetyl-alpha-D-glucosamine 1-phosphate (R08193, EC 5.4.2.3). Catalysed by phosphoacetylglucosamine mutase: TTHERM_00046870.
(4) N-Acetyl-alpha-D-glucosamine 1-phosphate => UDP-N-acetyl-alpha-D-glucosamine. UTP + N-Acetyl-alpha-D-glucosamine 1-phosphate <=> Diphosphate + UDP-N-acetyl-alpha-D-glucosamine (R00416, EC 2.7.7.23). Catalysed by UDP-N-acetylglucosamine/UDP-N-acetylgalactosamine diphosphorylase: TTHERM_00703670, TTHERM_01179880.

UDP-Glc biosynthesis, Glc => UDP-Glc (module M00549, complete in this genome)
(1) alpha-D-Glucose => alpha-D-Glucose 6-phosphate. ATP + alpha-D-Glucose <=> ADP + alpha-D-Glucose 6-phosphate (R01786, EC 2.7.1.2). Catalysed by glucokinase: TTHERM_00388400.
(2) alpha-D-Glucose 6-phosphate => D-Glucose 1-phosphate. D-Glucose 1-phosphate <=> alpha-D-Glucose 6-phosphate (R00959, EC 5.4.2.2). Catalysed by phosphoglucomutase: TTHERM_00577080.
(3) D-Glucose 1-phosphate => UDP-glucose. UTP + D-Glucose 1-phosphate <=> Diphosphate + UDP-glucose (R00289, EC 2.7.7.64). Catalysed by UDP-sugar pyrophosphorylase: TTHERM_00929520, TTHERM_00951720.

GDP-Man biosynthesis, Fru-6P => GDP-Man (module M01000, complete in this genome)
(1) D-Fructose 6-phosphate <=> D-Mannose 6-phosphate. D-Mannose 6-phosphate <=> D-Fructose 6-phosphate (R00772, EC 5.3.1.8). Catalysed by mannose-6-phosphate isomerase: TTHERM_00684730.
(2) D-Mannose 6-phosphate <=> D-Mannose 1-phosphate (R01818, EC 5.4.2.8). Catalysed by phosphomannomutase: TTHERM_00059380.
(3) D-Mannose 1-phosphate => GDP-mannose. GTP + D-Mannose 1-phosphate <=> Diphosphate + GDP-mannose (R00885, EC 2.7.7.13). Catalysed by mannose-1-phosphate guanylyltransferase: TTHERM_00294800, TTHERM_00628710.

Further reactions
  N-Acetyl-alpha-D-galactosamine 1-phosphate => UDP-N-acetyl-D-galactosamine. UTP + N-Acetyl-alpha-D-galactosamine 1-phosphate <=> Diphosphate + UDP-N-acetyl-D-galactosamine (R10183, EC 2.7.7.83). Catalysed by UDP-N-acetylglucosamine/UDP-N-acetylgalactosamine diphosphorylase: TTHERM_00703670, TTHERM_01179880.
  UDP-glucose => UDP-glucuronate. UDP-glucose + H2O + 2 NAD+ <=> UDP-glucuronate + 2 NADH + 2 H+ (R00286, EC 1.1.1.22). Catalysed by UDPglucose 6-dehydrogenase: TTHERM_00494360.
  D-Glucuronate 1-phosphate => UDP-glucuronate. UTP + D-Glucuronate 1-phosphate <=> Diphosphate + UDP-glucuronate (R01381, EC 2.7.7.64). Catalysed by UDP-sugar pyrophosphorylase: TTHERM_00929520, TTHERM_00951720.
  beta-L-Arabinose 1-phosphate => UDP-L-arabinose. UTP + beta-L-Arabinose 1-phosphate <=> Diphosphate + UDP-L-arabinose (R03077, EC 2.7.7.64). Catalysed by UDP-sugar pyrophosphorylase: TTHERM_00929520, TTHERM_00951720.
  UDP-glucose <=> UDP-alpha-D-galactose (R00291, EC 5.1.3.2). Catalysed by UDP-glucose 4-epimerase: TTHERM_00136080.
  alpha-D-Glucose 6-phosphate <=> D-Fructose 6-phosphate (R13199, EC 5.3.1.9). Catalysed by glucose-6-phosphate isomerase: TTHERM_01108700.
  D-Fructose => D-Fructose 6-phosphate. ATP + D-Fructose <=> ADP + D-Fructose 6-phosphate (R00760, EC 2.7.1.4). Catalysed by fructokinase: TTHERM_00052020.
  N-Acetyl-D-galactosamine => N-Acetyl-alpha-D-galactosamine 1-phosphate. N-Acetyl-D-galactosamine + ATP <=> N-Acetyl-alpha-D-galactosamine 1-phosphate + ADP (R08967, EC 2.7.1.157). Catalysed by N-acetylgalactosamine kinase: TTHERM_00145260, TTHERM_00703700.

Modules complete in this genome
  UDP-Glc biosynthesis, Glc => UDP-Glc (M00549)
  UDP-GlcNAc biosynthesis, eukaryotes, Fru-6P => UDP-GlcNAc (M00892)
  GDP-Man biosynthesis, Fru-6P => GDP-Man (M01000)
